One subsystem of Path2Models BMID000000140775, a genome-scale metabolic model of Clostridium difficile (strain CD196): 1 reaction and 4 genes.
The model assigns no subsystems; reactions are grouped by the KEGG pathway of their KEGG reaction, so a group may be only a fragment of its pathway. Arrows are two-way because the pipeline did not curate directions.

1. Acetyl-CoA:carbon-dioxide ligase (ADP-forming), EC 6.4.1.2
   H(+) + malonyl-CoA(5-) + ADP + phosphate <-> acetyl-CoA(4-) + ATP + bicarbonate  (intracellular)
   Genes: CD196_1816 or CD196_1817 or CD196_1818 or CD196_1819

Genes: CD196_1816, CD196_1817, CD196_1818, CD196_1819

Subsystem: Aflatoxin biosynthesis